Galactose metabolism in Pseudomonas aeruginosa (strain PA7)
Subsystem of Path2Models BMID000000141162, a genome-scale metabolic model of Pseudomonas aeruginosa (strain PA7). It holds 8 reactions and 9 genes.
The model assigns no subsystems; reactions are grouped by the KEGG pathway of their KEGG reaction, so a group may be only a fragment of its pathway. Arrows are two-way because the pipeline did not curate directions.

1. alpha-D-Glucose 1-phosphate 1,6-phosphomutase (MNXR34277_i), EC 5.4.2.10, 5.4.2.2, 5.4.2.5, 5.4.2.6, 5.4.2.8
   alpha-D-glucose 6-phosphate(2-) <-> alpha-D-glucose 1-phosphate(2-)  (intracellular)
   Genes: PSPA7_6098 or MetaCyc_GHMY_5468_MONOMER
   KEGG R00959

2. UTP:alpha-D-glucose-1-phosphate uridylyltransferase (MNXR37123_i), EC 2.7.7.9
   H(+) + diphosphate(3-) + UDP-D-glucose(2-) <-> H(+) + UTP (3-) + alpha-D-glucose 1-phosphate(2-)  (intracellular)
   Genes: PSPA7_3265 or MetaCyc_GHMY_3265_MONOMER
   KEGG R00289

3. ATP:alpha-D-glucose 6-phosphotransferase (MNXR14890_i), EC 2.7.1.1, 2.7.1.2
   H(+) + alpha-D-glucose 6-phosphate(2-) + ADP <-> ATP + alpha-D-glucose  (intracellular)
   Genes: PSPA7_1935
   KEGG R01786

4. alpha-D-Glucose 6-phosphate phosphohydrolase (MNXR14892_i), EC 3.1.3.9
   H2O + alpha-D-glucose 6-phosphate(2-) <-> phosphate + alpha-D-glucose  (intracellular)
   Genes: PSPA7_1935
   KEGG R01788

5. sucrose glucohydrolase (MNXR55928_i), EC 3.2.1.10, 3.2.1.20, 3.2.1.26, 3.2.1.48
   sucrose + H2O <-> beta-D-fructofuranose + D-glucopyranose  (intracellular)
   Genes: PSPA7_3104
   KEGG R00801, R06087

6. UDP-glucose 4-epimerase (MNXR55998_i), EC 5.1.3.2
   UDP-D-glucose(2-) <-> UDP-alpha-D-galactose  (intracellular)
   Genes: PSPA7_1033 or MetaCyc_GHMY_1984_MONOMER
   KEGG R00291

7. UDP-D-galactopyranose furanomutase (MNXR55999_i), EC 5.4.99.9
   UDP-alpha-D-galactose <-> UDP-alpha-D-galactofuranose  (intracellular)
   KEGG R00505

8. N-acetyl-D-galactosamine 6-phosphate amidohydrolase (MNXR59797_i), EC 3.5.1.25
   H2O + N-acetyl-D-galactosamine 6-phosphate <-> acetate + D-galactosamine 6-phosphate  (intracellular)
   Genes: MetaCyc_GHMY_1360_MONOMER
   KEGG R05168

Genes: PSPA7_6098, MetaCyc_GHMY_5468_MONOMER, PSPA7_1935, PSPA7_3265, MetaCyc_GHMY_3265_MONOMER, PSPA7_3104, PSPA7_1033, MetaCyc_GHMY_1984_MONOMER, MetaCyc_GHMY_1360_MONOMER